AGORA2 Escherichia coli PA32: Purine catabolism
Organism: Escherichia coli PA32
14 reactions and 15 genes.

1. 5aizc decarboxylase (5AIZCDC), EC 4.1.1.21
   5-amino-1-(5-phospho-D-ribosyl)imidazole-4-carboxylate + proton -> 5-amino-1-(5-phospho-D-ribosyl)imidazole + Carbon dioxide  (cytosol)
   Genes: (ECPA32_RS21725 and ECPA32_RS21730) or ECPA32_RS21730 or ECPA32_RS21725

2. Adenosine Deaminase (ADA), EC 3.5.4.4
   Adenosine + Water + proton -> Inosine + Ammonium  (cytosol)
   Genes: ECPA32_RS14280

3. Purine-Nucleoside Phosphorylase (Inosine) (PUNP5), EC 2.4.2.1, 2.4.2.15
   Inosine + hydrogenphosphate <-> Hypoxanthine + alpha-D-Ribose 1-phosphate  (cytosol)
   Genes: ECPA32_RS00090

4. Purine-Nucleoside Phosphorylase (Deoxyinosine) (PUNP6), EC 2.4.2.1, 2.4.2.4
   Deoxyinosine + hydrogenphosphate <-> 2-Deoxy-D-ribose 1-phosphate + Hypoxanthine  (cytosol)
   Genes: ECPA32_RS00090

5. Purine-Nucleoside Phosphorylase (Deoxyadenosine) (PUNP2), EC 2.4.2.1
   2-deoxyadenosine + hydrogenphosphate <-> 2-Deoxy-D-ribose 1-phosphate + Adenine  (cytosol)
   Genes: ECPA32_RS00090

6. Purine-Nucleoside Phosphorylase (Deoxyguanosine) (PUNP4), EC 2.4.2.1, 2.4.2.4
   Deoxyguanosine + hydrogenphosphate <-> 2-Deoxy-D-ribose 1-phosphate + Guanine  (cytosol)
   Genes: ECPA32_RS00090

7. Guanine Deaminase (GUAD), EC 3.5.4.3
   Guanine + Water + proton -> Ammonium + Xanthine  (cytosol)
   Genes: ECPA32_RS07585

8. Xanthine phosphoribosyltransferase, reversible (XPPTr), EC 2.4.2.22, 2.4.2.8
   Diphosphate + Xanthosine 5-phosphate <-> 5-Phospho-alpha-D-ribose 1-diphosphate + Xanthine  (cytosol)
   Genes: ECPA32_RS23720 or ECPA32_RS12375

9. Xanthine:NAD+ Oxidoreductase (r0502), EC 1.17.1.4
   Water + Nicotinamide adenine dinucleotide + Xanthine -> proton + Nicotinamide adenine dinucleotide - reduced + Urate  (cytosol)
   Genes: ECPA32_RS23010 or (ECPA32_RS07665 and ECPA32_RS07660 and ECPA32_RS07655)

10. Purine-Nucleoside Phosphorylase (Guanosine) (PUNP3), EC 2.4.2.1, 2.4.2.15
   Guanosine + hydrogenphosphate <-> Guanine + alpha-D-Ribose 1-phosphate  (cytosol)
   Genes: ECPA32_RS00090

11. adenosine hydrolase (ADNUC), EC 3.2.2.8
   Adenosine + Water -> Adenine + D-ribose  (cytosol)
   Genes: ECPA32_RS24185 or ECPA32_RS11165

12. 5-Nucleotidase (IMP) (NTD11), EC 3.1.3.5, 3.1.3.99
   Water + IMP -> Inosine + hydrogenphosphate  (cytosol)
   Genes: ECPA32_RS21965

13. ureidoglycolate dehydrogenase (URDGLYCD), EC 1.1.1.154
   Nicotinamide adenine dinucleotide + (-)-Ureidoglycolate -> proton + Nicotinamide adenine dinucleotide - reduced + Oxalureate  (cytosol)
   Genes: ECPA32_RS21755

14. (S)-urdglyc[c]:nad[c]P+ oxidoreductase (URDGLYCR), EC 1.1.1.154
   Nicotinamide adenine dinucleotide phosphate + (-)-Ureidoglycolate <-> proton + Nicotinamide adenine dinucleotide phosphate - reduced + Oxalureate  (cytosol)
   Genes: ECPA32_RS21755

Genes: ECPA32_RS21725, ECPA32_RS21730, ECPA32_RS14280, ECPA32_RS24185, ECPA32_RS11165, ECPA32_RS07585, ECPA32_RS21965, ECPA32_RS00090, ECPA32_RS21755, ECPA32_RS23720, ECPA32_RS12375, ECPA32_RS23010, ECPA32_RS07665, ECPA32_RS07660, ECPA32_RS07655